Nucleotide sugar metabolism in Bacillus mycoides VDM019
Subsystem of AGORA2 Bacillus mycoides VDM019, a genome-scale metabolic model of Bacillus mycoides VDM019, version 2.01. It holds 9 reactions and 14 genes.

1. S-adenosyl-L-methionine:dTDP-3-amino-3,4,6-trideoxy-alpha-D-glucopyranose 3-N,N-dimethyltransferase (ATOGPDMT)
   2 S-Adenosyl-L-methionine + dTDP-3-amino-3,4,6-trideoxy-alpha-D-glucose <-> 2 S-Adenosyl-L-homocysteine + dTDP-alpha-D-desosamine + 2 proton  (cytosol)
   Genes: WP_002186420.1 or IKK_RS05255

2. S-adenosyl-L-methionine:dTDP-4-oxo-2,6-dideoxy-L-mannose methyltransferase (ODDOMMT)
   S-Adenosyl-L-methionine + dTDP-4-oxo-2,6-dideoxy-L-mannose <-> S-Adenosyl-L-homocysteine + dTDP-3-methyl-4-oxo-2,6-dideoxy-L-glucose + proton  (cytosol)
   Genes: IKK_RS05255 or WP_002186420.1

3. CDP-3,6-dideoxy-D-glucose 2-epimerase (DDOGE)
   CDP-3,6-dideoxy-D-glucose <-> CDP-3,6-dideoxy-D-mannose  (cytosol)
   Genes: WP_002034751.1 or IKK_RS25160

4. ADP:glucose-1-phosphate adenylyltransferase (G1PAT)
   ADP + D-Glucose 1-phosphate + proton <-> ADP alpha-D-glucoside(2-) + hydrogenphosphate  (cytosol)
   Genes: WP_002126309.1

5. Glucose-1-Phosphate Thymidylyltransferase (G1PTT), EC 2.7.7.24
   dTTP + D-Glucose 1-phosphate + proton -> dTDP-glucose(2-) + Diphosphate  (cytosol)
   Genes: IKK_RS05285

6. DTDPglucose 4, 6-Dehydratase (TDPGDH), EC 4.2.1.46
   dTDP-glucose(2-) -> dTDP-4-dehydro-6-deoxy-alpha-D-glucose(2-) + Water  (cytosol)
   Genes: IKK_RS01800 or WP_002125972.1 or IKK_RS05295

7. UDP-4-amino-4-deoxy-L-arabinose--oxoglutarate aminotransferase (OGLUAT)
   L-glutamate + UDP-4-ketopentose <-> 2-Oxoglutarate + UDP-4-amino-4-deoxy-L-arabinose  (cytosol)
   Genes: WP_003193063.1

8. ADP:D-ribose-5-phosphate adenylyltransferase (R5PAT)
   ADP + proton + alpha-D-Ribose 5-phosphate <-> ADPribose + hydrogenphosphate  (cytosol)
   Genes: WP_002184553.1 or IKK_RS24565

9. ATP:D-ribose-5-phosphate 1-phosphotransferase (R5PPT)
   ATP + alpha-D-Ribose 5-phosphate <-> ADP + proton + D-Ribose 1,5-bisphosphate  (cytosol)
   Genes: WP_002016305.1 or IKK_RS24300